Gut microbiome atlas model msp_0129: Drug metabolism - other enzymes
Organism: [Clostridium] sp. CAG:58 (metagenomic species pangenome msp_0129)
10 reactions.
The model file names no subsystems; reactions are grouped by the subsystem or pathway that their identifiers have in BiGG, VMH, KEGG or MetaCyc, so a group may be only a fragment of its pathway.

reaction | equation | compartment | EC | gene rule | PMID
5'-deoxy-5-fluorocytidine aminohydrolase | NH3 + Doxifluridine -> H2O + H+ + 5'-Deoxy-5-fluorocytidine | cytosol | 3.5.4.5 | - | -
5,6-dihydro-5-fluorouracil amidohydrolase | H2O + 5-Fluorodihydrouracil -> H+ + 2-Fluoro-3-ureidopropionic acid | cytosol | 3.5.2.2 | - | -
5-fluorouridine:phosphate alpha-D-ribosyltransferase | Ribose 1-phosphate + 5-FU <-> Phosphate + H+ + 5-Fluorouridine | cytosol | 2.4.2.3 | - | -
ATP:5-fluorouridine 5'-phosphotransferase | ATP + 5-Fluorouridine <-> ADP + 5-Fluorouridine monophosphate | cytosol | 2.7.1.48 | - | -
5-fluorouridine monophosphate:diphosphate | PRPP + 5-FU -> PPi + 5-Fluorouridine monophosphate | cytosol | 2.4.2.10 | - | -
6-thioinosine 5'-monophosphate:diphosphate | PRPP + Mercaptopurine <-> PPi + 6-Thioinosine 5'-monophosphate | cytosol | 2.4.2.8 | - | -
6-thioinosine 5'-monophosphate:NAD+ oxidoreductase | H2O + NAD + 6-Thioinosine 5'-monophosphate <-> NADH + H+ + 6-Thioxanthine 5'-monophosphate | cytosol | 1.1.1.205 | - | -
6-methylthiopurine 5'-monophosphate ribonucleotide:diphosphate | PRPP + 6-Methylmercaptopurine -> PPi + 6-Methylthioinosine-5'-monophosphate | cytosol | 2.4.2.8 | - | -
6-thioguanosine monophosphate:diphosphate | PRPP + Thioguanine <-> PPi + 6-Thioguanosine monophosphate | cytosol | 2.4.2.8 | - | -
6-thioxanthine 5'-monophosphate:L-glutamine amido-ligase | PPi + AMP + L-Glutamate + H+ + 6-Thioguanosine monophosphate -> H2O + ATP + L-Glutamine + 6-Thioxanthine 5'-monophosphate | cytosol | 6.3.5.2 | - | -